# Nucleotide metabolism - Naumovozyma castellii
KEGG pathway ncs01232
Organism: Naumovozyma castellii (Eukaryotes > Fungi > Ascomycetes > Saccharomycetes)
Projected from a reference pathway through KEGG orthologs, so not all of it need apply to this organism.
Class: Pathway map

## Deoxyribonucleotide biosynthesis, ADP/GDP/CDP/UDP => dATP/dGTP/dCTP/dUTP (module M00053, complete in this genome)
Step 1: ADP => dADP. dADP + Thioredoxin disulfide + H2O <=> Thioredoxin + ADP (R02017, EC 1.17.4.1). Catalysed by ribonucleoside-diphosphate reductase subunit M1: NCAS0A13590 (NCAS_0A13590), NCAS0E03350 (NCAS_0E03350); ribonucleoside-diphosphate reductase subunit M2: NCAS0A06890 (NCAS_0A06890), NCAS0D02000 (NCAS_0D02000).
Step 2: dADP <=> dATP. ATP + dADP <=> ADP + dATP (R01137, EC 2.7.4.6). Catalysed by nucleoside-diphosphate kinase: NCAS0H03130 (NCAS_0H03130).
Step 3: New starting compound: GDP => dGDP. dGDP + Thioredoxin disulfide + H2O <=> GDP + Thioredoxin (R02019, EC 1.17.4.1). Catalysed by ribonucleoside-diphosphate reductase subunit M1: NCAS0A13590, NCAS0E03350; ribonucleoside-diphosphate reductase subunit M2: NCAS0A06890, NCAS0D02000.
Step 4: dGDP <=> dGTP. ATP + dGDP <=> ADP + dGTP (R01857, EC 2.7.4.6). Catalysed by nucleoside-diphosphate kinase: NCAS0H03130.
Step 5: New starting compound: CDP => dCDP. dCDP + Thioredoxin disulfide + H2O <=> Thioredoxin + CDP (R02024, EC 1.17.4.1). Catalysed by ribonucleoside-diphosphate reductase subunit M1: NCAS0A13590, NCAS0E03350; ribonucleoside-diphosphate reductase subunit M2: NCAS0A06890, NCAS0D02000.
Step 6: dCDP <=> dCTP. ATP + dCDP <=> ADP + dCTP (R02326, EC 2.7.4.6). Catalysed by nucleoside-diphosphate kinase: NCAS0H03130.
Step 7: New starting compound: UDP <=> dUDP. dUDP + Thioredoxin disulfide + H2O <=> Thioredoxin + UDP (R02018, EC 1.17.4.1). Catalysed by ribonucleoside-diphosphate reductase subunit M1: NCAS0A13590, NCAS0E03350; ribonucleoside-diphosphate reductase subunit M2: NCAS0A06890, NCAS0D02000.
Step 8: dUDP <=> dUTP. ATP + dUDP <=> ADP + dUTP (R02331, EC 2.7.4.6). Catalysed by nucleoside-diphosphate kinase: NCAS0H03130.

## Pyrimidine deoxyribonucleotide biosynthesis, UDP => dTTP (module M00938, complete in this genome)
Step 1: UDP <=> dUDP. Reaction R02018 (NCAS0A13590, NCAS0E03350, NCAS0A06890, NCAS0D02000), as in step 7 of module M00053.
Step 2: dUDP <=> dUTP. Reaction R02331 (NCAS0H03130), as in step 8 of module M00053.
Step 3: dUTP => dUMP. dUTP + H2O <=> dUMP + Diphosphate (R02100, EC 3.6.1.23). Catalysed by dUTP diphosphatase: NCAS0A12430 (NCAS_0A12430).
Step 4: dUMP => dTMP. dUMP + 5,10-Methylenetetrahydrofolate <=> Dihydrofolate + dTMP (R02101, EC 2.1.1.45). Catalysed by thymidylate synthase: NCAS0G00400 (NCAS_0G00400).
Step 5: dTMP => dTDP. ATP + dTMP <=> ADP + dTDP (R02094, EC 2.7.4.9). Catalysed by dTMP kinase: NCAS0G03390 (NCAS_0G03390).
Step 6: dTDP <=> dTTP. ATP + dTDP <=> ADP + dTTP (R02093, EC 2.7.4.6). Catalysed by nucleoside-diphosphate kinase: NCAS0H03130.

## Adenine ribonucleotide biosynthesis, IMP => ADP,ATP (module M00049, complete in this genome)
Step 1: IMP => N6-(1,2-Dicarboxyethyl)-AMP. GTP + IMP + L-Aspartate <=> GDP + Orthophosphate + N6-(1,2-Dicarboxyethyl)-AMP (R01135, EC 6.3.4.4). Catalysed by adenylosuccinate synthase: NCAS0G01430 (NCAS_0G01430).
Step 2: N6-(1,2-Dicarboxyethyl)-AMP => AMP. N6-(1,2-Dicarboxyethyl)-AMP <=> Fumarate + AMP (R01083, EC 4.3.2.2). Catalysed by adenylosuccinate lyase: NCAS0J01200 (NCAS_0J01200).
Step 3: AMP <=> ADP. ATP + AMP <=> 2 ADP (R00127, EC 2.7.4.3). Catalysed by adenylate kinase: NCAS0B02740 (NCAS_0B02740); adenylate kinase: NCAS0A14140 (NCAS_0A14140). Alternatively: Nucleoside triphosphate + AMP <=> NDP + ADP (R00333, EC 2.7.4.10). Catalysed by nucleoside-triphosphate--adenylate kinase: NCAS0B04850 (NCAS_0B04850).
Step 4: ADP <=> ATP. ATP + NDP <=> ADP + Nucleoside triphosphate (R00331, EC 2.7.4.6). Catalysed by nucleoside-diphosphate kinase: NCAS0H03130.

## Guanine ribonucleotide biosynthesis, IMP => GDP,GTP (module M00050, complete in this genome)
Step 1: IMP => Xanthosine 5'-phosphate. IMP + NAD+ + H2O <=> Xanthosine 5'-phosphate + NADH + H+ (R01130, EC 1.1.1.205). Catalysed by IMP dehydrogenase: NCAS0A02810 (NCAS_0A02810).
Step 2: Xanthosine 5'-phosphate => GMP. ATP + Xanthosine 5'-phosphate + Ammonia <=> AMP + Diphosphate + GMP (R01230, EC 6.3.5.2). Catalysed by GMP synthase (glutamine-hydrolysing): NCAS0B00540 (NCAS_0B00540). Alternatively: ATP + Xanthosine 5'-phosphate + L-Glutamine + H2O <=> AMP + Diphosphate + GMP + L-Glutamate (R01231, EC 6.3.5.2). Catalysed by GMP synthase (glutamine-hydrolysing): NCAS0B00540.
Step 3: GMP <=> GDP. ATP + GMP <=> ADP + GDP (R00332, EC 2.7.4.8). Catalysed by guanylate kinase: NCAS0F01340 (NCAS_0F01340).
Step 4: GDP <=> GTP. ATP + GDP <=> ADP + GTP (R00330, EC 2.7.4.6). Catalysed by nucleoside-diphosphate kinase: NCAS0H03130.

## Pyrimidine ribonucleotide biosynthesis, UMP => UDP/UTP,CDP/CTP (module M00052, complete in this genome)
Step 1: UMP <=> UDP. ATP + UMP <=> ADP + UDP (R00158, EC 2.7.4.14). Catalysed by UMP-CMP kinase: NCAS0H03560 (NCAS_0H03560).
Step 2: UDP <=> UTP. ATP + UDP <=> ADP + UTP (R00156, EC 2.7.4.6). Catalysed by nucleoside-diphosphate kinase: NCAS0H03130.
Step 3: UTP => CTP. ATP + UTP + Ammonia <=> ADP + Orthophosphate + CTP (R00571, EC 6.3.4.2). Catalysed by CTP synthase: NCAS0A14850 (NCAS_0A14850). Alternatively: ATP + UTP + L-Glutamine + H2O <=> ADP + Orthophosphate + CTP + L-Glutamate (R00573, EC 6.3.4.2). Catalysed by CTP synthase: NCAS0A14850.
Step 4: CTP <=> CDP. ATP + CDP <=> ADP + CTP (R00570, EC 2.7.4.6). Catalysed by nucleoside-diphosphate kinase: NCAS0H03130.

## Guanine ribonucleotide degradation, GMP => Urate (module M00959, partly present)
Step 1: GMP => Guanosine. Reaction R01227. No gene is listed for this step.
Step 2: Guanosine <=> Guanine. Guanosine + Orthophosphate <=> Guanine + alpha-D-Ribose 1-phosphate (R02147, EC 2.4.2.1). Catalysed by purine-nucleoside phosphorylase: NCAS0H00710 (NCAS_0H00710).
Step 3: Guanine => Xanthine. Guanine + H2O <=> Xanthine + Ammonia (R01676, EC 3.5.4.3). Catalysed by guanine deaminase: NCAS0D00150 (NCAS_0D00150).
Step 4: Xanthine => Urate. Reaction R02103 or R02107. No gene is listed for this step.

## Further reactions
  AMP => IMP. AMP + H2O <=> IMP + Ammonia (R00181, EC 3.5.4.6). Catalysed by AMP deaminase: NCAS0B07570 (NCAS_0B07570), NCAS0H02850 (NCAS_0H02850).
  IMP => Inosine. IMP + H2O <=> Inosine + Orthophosphate (R01126, EC 3.1.3.99, 3.1.3.-). Catalysed by IMP and pyridine-specific 5'-nucleotidase: NCAS0H02430 (NCAS_0H02430).
  Inosine <=> Hypoxanthine. Inosine + Orthophosphate <=> Hypoxanthine + alpha-D-Ribose 1-phosphate (R01863, EC 2.4.2.1). Catalysed by purine-nucleoside phosphorylase: NCAS0H00710.
  ADP => AMP. ADP + H2O <=> AMP + Orthophosphate (R00122, EC 3.6.1.5). Catalysed by Golgi apyrase: NCAS0I00760 (NCAS_0I00760).
  Adenine <=> AMP. AMP + Diphosphate <=> Adenine + 5-Phospho-alpha-D-ribose 1-diphosphate (R00190, EC 2.4.2.7). Catalysed by adenine phosphoribosyltransferase: NCAS0H02720 (NCAS_0H02720).
  Adenine => Hypoxanthine. Adenine + H2O <=> Hypoxanthine + Ammonia (R01244, EC 3.5.4.2). Catalysed by adenine deaminase: NCAS0G02110 (NCAS_0G02110).
  Hypoxanthine => IMP. IMP + Diphosphate <=> Hypoxanthine + 5-Phospho-alpha-D-ribose 1-diphosphate (R01132, EC 2.4.2.8). Catalysed by hypoxanthine phosphoribosyltransferase: NCAS0A12000 (NCAS_0A12000).
  GDP => GMP. GDP + H2O <=> GMP + Orthophosphate (R00328, EC 3.6.1.5). Catalysed by Golgi apyrase: NCAS0I00760.
  dGMP => Deoxyguanosine. dGMP + H2O <=> Deoxyguanosine + Orthophosphate (R01968, EC 3.1.3.89). Catalysed by 5'-deoxynucleotidase: NCAS0D03470 (NCAS_0D03470), NCAS0H01220 (NCAS_0H01220).
  Deoxyguanosine <=> Guanine. Deoxyguanosine + Orthophosphate <=> Guanine + 2-Deoxy-D-ribose 1-phosphate (R01969, EC 2.4.2.1). Catalysed by purine-nucleoside phosphorylase: NCAS0H00710.
  Guanine => GMP. GMP + Diphosphate <=> Guanine + 5-Phospho-alpha-D-ribose 1-diphosphate (R01229, EC 2.4.2.8). Catalysed by hypoxanthine phosphoribosyltransferase: NCAS0A12000.
  dGMP <=> dGDP. ATP + dGMP <=> ADP + dGDP (R02090, EC 2.7.4.8). Catalysed by guanylate kinase: NCAS0F01340.
  CDP => CMP. CDP + H2O <=> CMP + Orthophosphate (R00514, EC 3.6.1.5). Catalysed by Golgi apyrase: NCAS0I00760.
  Cytosine => Uracil. Cytosine + H2O <=> Uracil + Ammonia (R00974, EC 3.5.4.1). Catalysed by cytosine/creatinine deaminase: NCAS0A11090 (NCAS_0A11090).
  Uracil => UMP. UMP + Diphosphate <=> Uracil + 5-Phospho-alpha-D-ribose 1-diphosphate (R00966, EC 2.4.2.9). Catalysed by uracil phosphoribosyltransferase: NCAS0B07120 (NCAS_0B07120).
  Uridine => UMP. ATP + Uridine <=> ADP + UMP (R00964, EC 2.7.1.48). Catalysed by uridine kinase: NCAS0A04640 (NCAS_0A04640), NCAS0A10420 (NCAS_0A10420).
  Uridine => UMP. GTP + Uridine <=> GDP + UMP (R00968, EC 2.7.1.48). Catalysed by uridine kinase: NCAS0A04640, NCAS0A10420.
  Uridine => Uracil. Uridine + H2O <=> Uracil + D-Ribose (R01080, EC 3.2.2.3). Catalysed by uridine nucleosidase: NCAS0A12010 (NCAS_0A12010).
  Cytidine => CMP. ATP + Cytidine <=> ADP + CMP (R00513, EC 2.7.1.48). Catalysed by uridine kinase: NCAS0A04640, NCAS0A10420.
  CMP <=> CDP. ATP + CMP <=> ADP + CDP (R00512, EC 2.7.4.14). Catalysed by UMP-CMP kinase: NCAS0H03560.
  Cytidine => CMP. GTP + Cytidine <=> GDP + CMP (R00517, EC 2.7.1.48). Catalysed by uridine kinase: NCAS0A04640, NCAS0A10420.
  Cytidine => Uridine. Cytidine + H2O <=> Uridine + Ammonia (R01878, EC 3.5.4.5). Catalysed by cytidine deaminase: NCAS0C02910 (NCAS_0C02910).
  dCMP => dUMP. dCMP + H2O <=> dUMP + Ammonia (R01663, EC 3.5.4.12). Catalysed by dCMP deaminase: NCAS0D00460 (NCAS_0D00460).
  dUMP => dUDP. ATP + dUMP <=> ADP + dUDP (R02098, EC 2.7.4.9). Catalysed by dTMP kinase: NCAS0G03390.
  dUMP => Deoxyuridine. dUMP + H2O <=> Deoxyuridine + Orthophosphate (R02102, EC 3.1.3.89). Catalysed by 5'-deoxynucleotidase: NCAS0D03470, NCAS0H01220.
  dCMP => Deoxycytidine. dCMP + H2O <=> Deoxycytidine + Orthophosphate (R01664, EC 3.1.3.89). Catalysed by 5'-deoxynucleotidase: NCAS0D03470, NCAS0H01220.
  dCMP <=> dCDP. ATP + dCMP <=> ADP + dCDP (R01665, EC 2.7.4.14). Catalysed by UMP-CMP kinase: NCAS0H03560.
  Deoxycytidine => Deoxyuridine. Deoxycytidine + H2O <=> Deoxyuridine + Ammonia (R02485, EC 3.5.4.5). Catalysed by cytidine deaminase: NCAS0C02910.
  dTMP => Thymidine. dTMP + H2O <=> Thymidine + Orthophosphate (R01569, EC 3.1.3.89). Catalysed by 5'-deoxynucleotidase: NCAS0D03470, NCAS0H01220.
  dTDP => dTMP. dTDP + H2O <=> dTMP + Orthophosphate (R02092, EC 3.6.1.5). Catalysed by Golgi apyrase: NCAS0I00760.
  dTTP => dTDP. dTTP + H2O <=> dTDP + Orthophosphate (R02095, EC 3.6.1.5). Catalysed by Golgi apyrase: NCAS0I00760.
  dTTP => dTMP. dTTP + H2O <=> dTMP + Diphosphate (R11323, EC 3.6.1.-). Catalysed by nucleoside triphosphate pyrophosphatase: NCAS0B06940 (NCAS_0B06940).
  Adenosine <=> AMP. ATP + Adenosine <=> ADP + AMP (R00185, EC 2.7.1.20). Catalysed by adenosine kinase: NCAS0H00370 (NCAS_0H00370).
  Adenosine <=> Adenine. Adenosine + Orthophosphate <=> Adenine + alpha-D-Ribose 1-phosphate (R01561, EC 2.4.2.1). Catalysed by purine-nucleoside phosphorylase: NCAS0H00710.
  Xanthine => Xanthosine 5'-phosphate. Xanthosine 5'-phosphate + Diphosphate <=> Xanthine + 5-Phospho-alpha-D-ribose 1-diphosphate (R02142, EC 2.4.2.8). Catalysed by hypoxanthine phosphoribosyltransferase: NCAS0A12000.
  Xanthosine <=> Xanthine. Xanthosine + Orthophosphate <=> Xanthine + alpha-D-Ribose 1-phosphate (R02297, EC 2.4.2.1). Catalysed by purine-nucleoside phosphorylase: NCAS0H00710.
  ATP => ADP. ATP + H2O <=> ADP + Orthophosphate (R00086, EC 3.6.1.5). Catalysed by Golgi apyrase: NCAS0I00760.
  GTP => GDP. GTP + H2O <=> GDP + Orthophosphate (R00335, EC 3.6.1.5). Catalysed by Golgi apyrase: NCAS0I00760.
  UTP => UDP. UTP + H2O <=> UDP + Orthophosphate (R00159, EC 3.6.1.5). Catalysed by Golgi apyrase: NCAS0I00760.
  UTP => UMP. UTP + H2O <=> UMP + Diphosphate (R00662, EC 3.6.1.-). Catalysed by nucleoside triphosphate pyrophosphatase: NCAS0B06940.
  CTP => CMP. CTP + H2O <=> CMP + Diphosphate (R00515, EC 3.6.1.-). Catalysed by nucleoside triphosphate pyrophosphatase: NCAS0B06940.
  CTP => CDP. CTP + H2O <=> CDP + Orthophosphate (R00569, EC 3.6.1.5). Catalysed by Golgi apyrase: NCAS0I00760.
  XTP => Xanthosine 5'-phosphate. XTP + H2O <=> Xanthosine 5'-phosphate + Diphosphate (R02720, EC 3.6.1.66). Catalysed by XTP/dITP diphosphohydrolase: NCAS0G03460 (NCAS_0G03460).
  dIDP <=> dITP. ATP + dIDP <=> ADP + dITP (R03530, EC 2.7.4.6). Catalysed by nucleoside-diphosphate kinase: NCAS0H03130.
  dITP => 2'-Deoxyinosine 5'-phosphate. dITP + H2O <=> 2'-Deoxyinosine 5'-phosphate + Diphosphate (R03531, EC 3.6.1.66). Catalysed by XTP/dITP diphosphohydrolase: NCAS0G03460.
  2'-Deoxyinosine 5'-phosphate => Deoxyinosine. 2'-Deoxyinosine 5'-phosphate + H2O <=> Deoxyinosine + Orthophosphate (R12958, EC 3.1.3.89). Catalysed by 5'-deoxynucleotidase: NCAS0D03470, NCAS0H01220.
  Deoxyinosine <=> Hypoxanthine. Deoxyinosine + Orthophosphate <=> Hypoxanthine + 2-Deoxy-D-ribose 1-phosphate (R02748, EC 2.4.2.1). Catalysed by purine-nucleoside phosphorylase: NCAS0H00710.
  ITP => IDP. ITP + H2O <=> IDP + Orthophosphate (R00719, EC 3.6.1.5). Catalysed by Golgi apyrase: NCAS0I00760.
  IDP <=> ITP. ATP + IDP <=> ADP + ITP (R00722, EC 2.7.4.6). Catalysed by nucleoside-diphosphate kinase: NCAS0H03130.
  IDP => IMP. IDP + H2O <=> IMP + Orthophosphate (R00961, EC 3.6.1.5). Catalysed by Golgi apyrase: NCAS0I00760.
  dAMP <=> dADP. ATP + dAMP <=> ADP + dADP (R01547, EC 2.7.4.3). Catalysed by adenylate kinase: NCAS0B02740; adenylate kinase: NCAS0A14140.
  dAMP => Deoxyadenosine. dAMP + H2O <=> Deoxyadenosine + Orthophosphate (R02088, EC 3.1.3.89). Catalysed by 5'-deoxynucleotidase: NCAS0D03470, NCAS0H01220.
  Deoxyadenosine <=> Adenine. Deoxyadenosine + Orthophosphate <=> Adenine + 2-Deoxy-D-ribose 1-phosphate (R02557, EC 2.4.2.1). Catalysed by purine-nucleoside phosphorylase: NCAS0H00710.

## Modules complete in this genome
  Adenine ribonucleotide biosynthesis, IMP => ADP,ATP (M00049)
  Guanine ribonucleotide biosynthesis, IMP => GDP,GTP (M00050)
  Pyrimidine ribonucleotide biosynthesis, UMP => UDP/UTP,CDP/CTP (M00052)
  Deoxyribonucleotide biosynthesis, ADP/GDP/CDP/UDP => dATP/dGTP/dCTP/dUTP (M00053)
  Pyrimidine deoxyribonucleotide biosynthesis, UDP => dTTP (M00938)
